Lipopolysaccharide biosynthesis in Microcystis aeruginosa FACHB-905 = DIANCHI905
Subsystem of Microcystis_aeruginosa_DIANCHI905_net_KBase_model (jackmeersman/ComputationalBiologyResearch), a genome-scale metabolic model of Microcystis aeruginosa FACHB-905 = DIANCHI905. It holds 16 reactions and 7 genes.
The model file names no subsystems; reactions are grouped by the subsystem or pathway that their identifiers have in BiGG, VMH, KEGG or MetaCyc, so a group may be only a fragment of its pathway.

- CTP + KDO -> PPi + H+ + CMP-KDO in the cytosol_0. CTP:3-deoxy-D-manno-octulosonate cytidylyltransferase (EC 2.7.7.38), encoded by kb|g.25797.CDS.354.
- CMP-KDO + KDO-lipid IV(A) -> H+ + CMP + kdo2-lipid iva in the cytosol_0. CMP 3 deoxy D manno oct 2 ulosonate KDO lipid IVA 3 deoxy D manno oct 2 ulosonate transferase (EC 2.4.99.13), encoded by unknown gene.
- Dodecanoyl-ACP + kdo2-lipid iva -> ACP + Lauroyl-KDO2-lipid IV(A) in the cytosol_0. Endotoxin Synthesis (lauroyl transferase) (EC 2.3.1.-, 2.3.1.241), encoded by unknown gene.
- Lauroyl-KDO2-lipid IV(A) + Myristoyl-ACP -> ACP + kdo2-lipid a in the cytosol_0. Endotoxin Synthesis (myristoyl transferase) (EC 2.3.1.-), encoded by unknown gene.
- CMP-KDO + Lipid IV(A) -> CMP + H+ + KDO-lipid IV(A) in the cytosol_0. CMP 3 deoxy D manno oct 2 ulosonate lipid IVA 3 deoxy D manno oct 2 ulosonate transferase (EC 2.4.99.12), encoded by unknown gene.
- UDP-N-acetylglucosamine + H+ + HMA -> UDP-3-O-(beta-hydroxymyristoyl)-N-acetylglucosamine + ACP in the cytosol_0. 3 Hydroxytetradecanoly acyl carrier protein UDP N acetyl glucosamine 3 O 3 hydroxytetradecanoyltransferase (EC 2.3.1.129), encoded by kb|g.25797.CDS.2036.
- H2O + UDP-3-O-(beta-hydroxymyristoyl)-N-acetylglucosamine <-> Acetate + UDP-3-O-(beta-hydroxymyristoyl)-D-glucosamine in the cytosol_0. UDP 3 O 3R 3 hydroxymyristoyl N acetylglucosamine amidohydrolase (EC 3.5.1.108), encoded by kb|g.25797.CDS.4618.
- UDP-3-O-(beta-hydroxymyristoyl)-D-glucosamine + HMA -> UDP-2,3-bis(3-hydroxytetradecanoyl)glucosamine + ACP in the cytosol_0. 3R 3 hydroxymyristoyl acyl carrier protein UDP 3 O 3R 3 hydroxymyristoyl alpha D glucosamine N acetyltransferase (EC 2.3.1.191), encoded by kb|g.25797.CDS.74.
- UDP-2,3-bis(3-hydroxytetradecanoyl)glucosamine + Lipid X <-> UDP + Lipid A disaccharide in the cytosol_0. UDP 2 3 bis3 hydroxytetradecanoylglucosamine 2 3 bis 3 hydroxytetradecanoyl alpha D glucosaminyl 1 phosphate 2 3 bis3 hydroxytetradecanoyl glucosaminyltransferase (EC 2.4.1.182), encoded by kb|g.25797.CDS.868.
- Lipid A disaccharide + ATP -> ADP + H+ + Lipid IV(A) in the cytosol_0. ATP 2 3 2 3 tetrakis3 hydroxytetradecanoyl D glucosaminyl beta D 1 6 glucosaminyl alpha phosphate 4 O phosphotransferase (EC 2.7.1.130), encoded by unknown gene.
- H2O + UDP-2,3-bis(3-hydroxytetradecanoyl)glucosamine -> UMP + Lipid X + 2 H+ in the cytosol_0. UDP 2 3 bis3R 3 hydroxymyristoyl alpha D glucosamine 2 3 bis3R 3 hydroxymyristoyl beta D glucosaminyl 1 phosphate phosphohydrolase (EC 3.6.1.54), encoded by unknown gene.
- Sedoheptulose7-phosphate -> D-Glycero-D-manno-heptose7-phosphate in the cytosol_0. D glycero beta D manno heptose 7 phosphate aldose ketose isomerase (EC 5.3.1.28), encoded by unknown gene.
- ATP + D-Glycero-D-manno-heptose7-phosphate -> D-Glycero-D-manno-heptose1-7-bisphosphate + H+ + ADP in the cytosol_0. ATP D glycero beta D manno heptose 7 phosphate 1 phosphotransferase (EC 2.7.1.167), encoded by unknown gene.
- H2O + D-Glycero-D-manno-heptose1-7-bisphosphate -> Phosphate + D-Glycero-D-manno-heptose1-phosphate in the cytosol_0. D glycero beta D manno heptose 1 7 bisphosphate 7 phosphohydrolase (EC 3.1.3.82), encoded by kb|g.25797.CDS.1765 or kb|g.25797.CDS.3739.
- ATP + D-Glycero-D-manno-heptose1-phosphate -> PPi + ADP-D-glycero-D-manno-heptose in the cytosol_0. ATP D glycero beta D manno heptose 1 phosphate adenylyltransferase (EC 2.7.7.70), encoded by unknown gene.
- ADP-D-glycero-D-manno-heptose -> ADP-L-glycero-D-manno-heptose in the cytosol_0. ADP-D-glycero-D-manno-heptose 6-epimerase (EC 5.1.3.20), encoded by unknown gene.